Butanoate metabolism in an organism or community that the file does not name
Subsystem of SRR9205920.asm1 (Gibbons-Lab/2021_microbiome_course_data), a genome-scale metabolic model of an organism or community that the file does not name. It holds 16 reactions and 19 genes.
The model file names no subsystems; reactions are grouped by the subsystem or pathway that their identifiers have in BiGG, VMH, KEGG or MetaCyc, so a group may be only a fragment of its pathway.

1. AAAN
   Acetaldehyde + Acetyl-CoA + H+ + NADH <-> S-acetoin + CoA + NAD+  (cytosol)
   Genes: k141_113_5 and k141_9_14

2. Alcohol dehydrogenase (butanol) NADP depnedent (ALCD4y), EC 1.1.1.-, 1.1.1.1, 1.1.1.188, 1.1.1.2, 1.1.1.21
   Butanol + NADP+ -> Butanal + H+ + NADPH  (cytosol)
   Genes: k141_70_31
   KEGG R03545; MetaNetX MNXR95729

3. Butanol synthase (BTS), EC 1.1.1.-
   Butanal + H+ + NADH <-> 1-Butanol + NAD+  (cytosol)
   Genes: k141_103_55 or k141_21_50 or k141_252_5 or k141_70_31
   Rhea 33199, 33200; KEGG R03544; MetaNetX MNXR95728

4. Butanol synthase (NADPH) (BTS_nadph), EC 1.1.1.-, 1.1.1.1, 1.1.1.188, 1.1.1.2, 1.1.1.21
   Butanal + H+ + NADPH -> 1-Butanol + NADP+  (cytosol)
   Genes: k141_70_31
   KEGG R03545; MetaNetX MNXR95729

5. 3-HYDROXYBUTYRATE-DEHYDROGENASE-RXN (BDH), EC 1.1.1.30
   (R)-3-Hydroxybutanoate + NAD+ <-> Acetoacetate + H+ + NADH  (cytosol)
   Genes: k141_145_35 or k141_187_11 or k141_92_91
   Rhea 20521, 20522; KEGG R01361; MetaNetX MNXR96232

6. R R  butanediol dehydrogenase (BTDD_RR), EC 1.1.1.4
   R R 2 3 Butanediol + NAD+ <-> R Acetoin + H+ + NADH  (cytosol)
   Genes: k141_187_12 or k141_32_8 or k141_95_131
   MetaNetX MNXR96327

7. Acetoin dehydrogenase (ACTD), EC 1.1.1.303
   R Acetoin + NAD+ -> Diacetyl + H+ + NADH  (cytosol)
   Genes: k141_145_35 or k141_187_11 or k141_187_12
   Rhea 22900, 22901; KEGG R02855; MetaNetX MNXR95419

8. ACTD_1
   Diacetyl + NADH + H+ -> R Acetoin + NAD+  (cytosol)
   Genes: k141_142_14

9. Acetoin dehydrogenase (ACTDa)
   R Acetoin + NADP+ -> Diacetyl + H+ + NADPH  (cytosol)
   Genes: k141_187_11 or k141_187_12
   KEGG R02856; MetaNetX MNXR95421

10. SAOR
   Diacetyl + NADH + H+ -> S-acetoin + NAD+  (cytosol)
   Genes: k141_142_14

11. Butyrate kinase (BUTKr), EC 2.7.2.7
   ATP + Butyrate (n-C4:0) <-> ADP + Butanoyl phosphate  (cytosol)
   Genes: k141_92_146
   MetaNetX MNXR96349

12. Phosphate butyryltransferase (PBUTT), EC 2.3.1.19
   Butanoyl-CoA + Phosphate <-> Butanoyl phosphate + CoA  (cytosol)
   Genes: k141_27_13 or k141_92_147
   Rhea 20892, 20893; KEGG R01174; MetaNetX MNXR102390

13. HCO3 equilibration reaction (HCO3E), EC 4.2.1.1
   CO2 + H2O <-> H+ + Bicarbonate  (cytosol)
   Genes: k141_130_8 or k141_231_5 (can also be spontaneous)
   Rhea 10748, 10749; KEGG R00132, R10092; MetaNetX MNXR100482

14. T2ECR
   Crotonoyl-CoA + H+ + NADPH -> Butanoyl-CoA + NADP+  (cytosol)
   Genes: k141_12_68

15. BNOCA
   Butanoyl-CoA + H+ + NADPH -> Butanal + CoA + NADP+  (cytosol)
   Genes: k141_70_31

16. Butyryl-coA reductase (NADH) (BTCOARx), EC 1.2.1.10, 1.2.1.57, 1.2.1.87
   Butanoyl-CoA + H+ + NADH -> Butanal + CoA + NAD+  (cytosol)
   Genes: k141_70_31
   Rhea 22968, 22969; KEGG R01172; MetaNetX MNXR96320

Genes: k141_113_5, k141_9_14, k141_145_35, k141_187_11, k141_187_12, k141_142_14, k141_70_31, k141_92_91, k141_32_8, k141_95_131, k141_103_55, k141_21_50, k141_252_5, k141_92_146, k141_130_8, k141_231_5, k141_27_13, k141_92_147, k141_12_68